A KEGG organism pathway
Organism: Demequina sp. TMPB413 (Prokaryotes > Bacteria > Actinomycetota > Demequina)
The steps and any description are KEGG's general ones. This genome's genes are matched to them by orthology.

## Reaction sequence 1
1. Pyruvate => (S)-2-Acetolactate. (S)-2-Acetolactate + CO2 <=> 2 Pyruvate (R00226, EC 2.2.1.6). Catalysed by acetolactate synthase I/II/III large subunit: LGT36_002210; acetolactate synthase I/III small subunit: ilvN (LGT36_002215).
2. (S)-2-Acetolactate <=> 3-Hydroxy-3-methyl-2-oxobutanoic acid (R05071, EC 1.1.1.86). Catalysed by ketol-acid reductoisomerase: ilvC (LGT36_002220).
3. 3-Hydroxy-3-methyl-2-oxobutanoic acid => (R)-2,3-Dihydroxy-3-methylbutanoate. (R)-2,3-Dihydroxy-3-methylbutanoate + NADP+ <=> 3-Hydroxy-3-methyl-2-oxobutanoic acid + NADPH + H+ (R04440, EC 1.1.1.86). Catalysed by ketol-acid reductoisomerase: ilvC.
  Alternative to steps 2-3: (S)-2-Acetolactate => (R)-2,3-Dihydroxy-3-methylbutanoate. (R)-2,3-Dihydroxy-3-methylbutanoate + NADP+ <=> (S)-2-Acetolactate + NADPH + H+ (R04439, EC 1.1.1.86). Catalysed by ketol-acid reductoisomerase: ilvC.
4. (R)-2,3-Dihydroxy-3-methylbutanoate => 3-Methyl-2-oxobutanoic acid. (R)-2,3-Dihydroxy-3-methylbutanoate <=> 3-Methyl-2-oxobutanoic acid + H2O (R04441, EC 4.2.1.9). Catalysed by dihydroxy-acid dehydratase: ilvD (LGT36_002185).
5. 3-Methyl-2-oxobutanoic acid <=> L-Valine. L-Valine + 2-Oxoglutarate <=> 3-Methyl-2-oxobutanoic acid + L-Glutamate (R01214, EC 2.6.1.42). Catalysed by branched-chain amino acid aminotransferase: LGT36_002230, LGT36_002335, LGT36_004540.
6. New starting compound: 2-Oxobutanoate => (S)-2-Aceto-2-hydroxybutanoate. Pyruvate + 2-Oxobutanoate <=> (S)-2-Aceto-2-hydroxybutanoate + CO2 (R08648, EC 2.2.1.6). Catalysed by acetolactate synthase I/II/III large subunit: LGT36_002210; acetolactate synthase I/III small subunit: ilvN.
7. (S)-2-Aceto-2-hydroxybutanoate <=> (R)-3-Hydroxy-3-methyl-2-oxopentanoate (R05069, EC 1.1.1.86). Catalysed by ketol-acid reductoisomerase: ilvC.
8. (R)-3-Hydroxy-3-methyl-2-oxopentanoate => (R)-2,3-Dihydroxy-3-methylpentanoate. (R)-2,3-Dihydroxy-3-methylpentanoate + NADP+ <=> (R)-3-Hydroxy-3-methyl-2-oxopentanoate + NADPH + H+ (R05068, EC 1.1.1.86). Catalysed by ketol-acid reductoisomerase: ilvC.
9. (R)-2,3-Dihydroxy-3-methylpentanoate => (S)-3-Methyl-2-oxopentanoic acid. (R)-2,3-Dihydroxy-3-methylpentanoate <=> (S)-3-Methyl-2-oxopentanoic acid + H2O (R05070, EC 4.2.1.9). Catalysed by dihydroxy-acid dehydratase: ilvD.
10. (S)-3-Methyl-2-oxopentanoic acid <=> L-Isoleucine. L-Isoleucine + 2-Oxoglutarate <=> (S)-3-Methyl-2-oxopentanoic acid + L-Glutamate (R02199, EC 2.6.1.42). Catalysed by branched-chain amino acid aminotransferase: LGT36_002230, LGT36_002335, LGT36_004540.

## Reaction sequence 2
1. Oxaloacetate + Acetyl-CoA => Citrate. Citrate + CoA <=> Acetyl-CoA + H2O + Oxaloacetate (R00351, EC 2.3.3.1). Catalysed by citrate synthase: LGT36_008400.
2. Citrate => Isocitrate. Citrate <=> cis-Aconitate + H2O (R01325, EC 4.2.1.3). Catalysed by aconitate hydratase A / 2-methylisocitrate dehydratase: LGT36_004460. Then: Isocitrate <=> cis-Aconitate + H2O (R01900, EC 4.2.1.3). Catalysed by aconitate hydratase A / 2-methylisocitrate dehydratase: LGT36_004460. Alternatively: Citrate <=> Isocitrate (R01324, EC 4.2.1.3). Catalysed by aconitate hydratase A / 2-methylisocitrate dehydratase: LGT36_004460.
3. Isocitrate => 2-Oxoglutarate. Isocitrate + NADP+ <=> Oxalosuccinate + NADPH + H+ (R01899, EC 1.1.1.42). Catalysed by isocitrate dehydrogenase: LGT36_000730. Then: Oxalosuccinate <=> 2-Oxoglutarate + CO2 (R00268, EC 1.1.1.42). Catalysed by isocitrate dehydrogenase: LGT36_000730. Alternatively: Isocitrate + NADP+ <=> 2-Oxoglutarate + CO2 + NADPH + H+ (R00267, EC 1.1.1.42). Catalysed by isocitrate dehydrogenase: LGT36_000730.

## Reaction sequence 3
1. L-Glutamate => N-Acetyl-L-glutamate. Acetyl-CoA + L-Glutamate <=> CoA + N-Acetyl-L-glutamate (R00259, EC 2.3.1.1). Catalysed by glutamate N-acetyltransferase / amino-acid N-acetyltransferase: argJ (LGT36_005895).
2. N-Acetyl-L-glutamate => N-Acetyl-L-glutamate 5-phosphate. ATP + N-Acetyl-L-glutamate <=> ADP + N-Acetyl-L-glutamate 5-phosphate (R02649, EC 2.7.2.8). Catalysed by acetylglutamate kinase: argB (LGT36_005890).
3. N-Acetyl-L-glutamate 5-phosphate => N-Acetyl-L-glutamate 5-semialdehyde. N-Acetyl-L-glutamate 5-semialdehyde + Orthophosphate + NADP+ <=> N-Acetyl-L-glutamate 5-phosphate + NADPH + H+ (R03443, EC 1.2.1.38). Catalysed by N-acetyl-gamma-glutamyl-phosphate reductase: argC (LGT36_005900).
4. N-Acetyl-L-glutamate 5-semialdehyde => N-Acetylornithine. N-Acetylornithine + 2-Oxoglutarate <=> N-Acetyl-L-glutamate 5-semialdehyde + L-Glutamate (R02283, EC 2.6.1.11). Catalysed by acetylornithine/N-succinyldiaminopimelate aminotransferase: LGT36_005885.
5. N-Acetylornithine => L-Ornithine. N-Acetylornithine + L-Glutamate <=> L-Ornithine + N-Acetyl-L-glutamate (R02282, EC 2.3.1.35). Catalysed by glutamate N-acetyltransferase / amino-acid N-acetyltransferase: argJ.

## Reaction sequence 4
1. 3-Methyl-2-oxobutanoic acid + Acetyl-CoA => alpha-Isopropylmalate. alpha-Isopropylmalate + CoA <=> Acetyl-CoA + 3-Methyl-2-oxobutanoic acid + H2O (R01213, EC 2.3.3.13). Catalysed by 2-isopropylmalate synthase: cimA (LGT36_002385), leuA (LGT36_003370).
2. alpha-Isopropylmalate => (2R,3S)-3-Isopropylmalate. alpha-Isopropylmalate <=> 2-Isopropylmaleate + H2O (R03968, EC 4.2.1.33). Catalysed by 3-isopropylmalate/(R)-2-methylmalate dehydratase large subunit: leuC (LGT36_002520); 3-isopropylmalate/(R)-2-methylmalate dehydratase small subunit: leuD (LGT36_002525). Then: (2R,3S)-3-Isopropylmalate <=> 2-Isopropylmaleate + H2O (R04001, EC 4.2.1.33). Catalysed by 3-isopropylmalate/(R)-2-methylmalate dehydratase large subunit: leuC; 3-isopropylmalate/(R)-2-methylmalate dehydratase small subunit: leuD.
3. (2R,3S)-3-Isopropylmalate => 4-Methyl-2-oxopentanoate. (2R,3S)-3-Isopropylmalate + NAD+ <=> (2S)-2-Isopropyl-3-oxosuccinate + NADH + H+ (R04426, EC 1.1.1.85). Catalysed by 3-isopropylmalate dehydrogenase: LGT36_002225. Then: 4-Methyl-2-oxopentanoate + CO2 <=> (2S)-2-Isopropyl-3-oxosuccinate (R01652). Non-enzymatic.

## Reaction sequence 5
1. Pyruvate + Thiamin diphosphate => 2-(alpha-Hydroxyethyl)thiamine diphosphate. Pyruvate + Thiamin diphosphate <=> 2-(alpha-Hydroxyethyl)thiamine diphosphate + CO2 (R00014, EC 1.2.4.1, 2.2.1.6). Catalysed by pyruvate dehydrogenase E1 component: aceE (LGT36_003875); acetolactate synthase I/II/III large subunit: LGT36_002210; acetolactate synthase I/III small subunit: ilvN.
2. 2-(alpha-Hydroxyethyl)thiamine diphosphate + Enzyme N6-(lipoyl)lysine <=> [Dihydrolipoyllysine-residue acetyltransferase] S-acetyldihydrolipoyllysine + Thiamin diphosphate (R03270, EC 1.2.4.1). Catalysed by pyruvate dehydrogenase E1 component: aceE.
3. [Dihydrolipoyllysine-residue acetyltransferase] S-acetyldihydrolipoyllysine => Acetyl-CoA + Enzyme N6-(dihydrolipoyl)lysine. Acetyl-CoA + Enzyme N6-(dihydrolipoyl)lysine <=> CoA + [Dihydrolipoyllysine-residue acetyltransferase] S-acetyldihydrolipoyllysine (R02569, EC 2.3.1.12). Catalysed by pyruvate dehydrogenase E2 component (dihydrolipoyllysine-residue acetyltransferase): sucB (LGT36_004150).
  Alternative to steps 1-3: Pyruvate => Acetyl-CoA. Pyruvate + CoA + NAD+ <=> Acetyl-CoA + CO2 + NADH + H+ (R00209, EC 1.2.1.104). Catalysed by pyruvate dehydrogenase E1 component: aceE; dihydrolipoyl dehydrogenase: lpdA (LGT36_004155); pyruvate dehydrogenase E2 component (dihydrolipoyllysine-residue acetyltransferase): sucB. Alternatively: 2 Reduced ferredoxin + Acetyl-CoA + CO2 + 2 H+ <=> 2 Oxidized ferredoxin + Pyruvate + CoA (R01196, EC 1.2.7.1). Catalysed by pyruvate-ferredoxin/flavodoxin oxidoreductase: LGT36_007875. Alternatively: Pyruvate + CoA + Oxidized flavodoxin <=> Acetyl-CoA + CO2 + Reduced flavodoxin (R10866, EC 1.2.8.1). Catalysed by pyruvate-ferredoxin/flavodoxin oxidoreductase: LGT36_007875.
4. Enzyme N6-(dihydrolipoyl)lysine => Enzyme N6-(lipoyl)lysine. Enzyme N6-(dihydrolipoyl)lysine + NAD+ <=> Enzyme N6-(lipoyl)lysine + NADH + H+ (R07618, EC 1.8.1.4). Catalysed by dihydrolipoyl dehydrogenase: lpdA.

## Reaction sequence 6 (genes listed for only part of it)
1. Pyruvate => (R)-2-Methylmalate. Reaction R07399. No gene is listed for this step.
2. (R)-2-Methylmalate => 2-Methylmaleate. (R)-2-Methylmalate <=> 2-Methylmaleate + H2O (R03896, EC 4.2.1.35). Catalysed by 3-isopropylmalate/(R)-2-methylmalate dehydratase large subunit: leuC; 3-isopropylmalate/(R)-2-methylmalate dehydratase small subunit: leuD.
3. 2-Methylmaleate => D-erythro-3-Methylmalate. 2-Methylmaleate + H2O <=> D-erythro-3-Methylmalate (R03898, EC 4.2.1.35). Catalysed by 3-isopropylmalate/(R)-2-methylmalate dehydratase large subunit: leuC; 3-isopropylmalate/(R)-2-methylmalate dehydratase small subunit: leuD.
4. D-erythro-3-Methylmalate => 2-Oxobutanoate. 2-Oxobutanoate + CO2 + NADH + H+ <=> D-erythro-3-Methylmalate + NAD+ (R00994, EC 1.1.1.85). Catalysed by 3-isopropylmalate dehydrogenase: LGT36_002225.

## Further reactions
  L-Aspartate => 4-Phospho-L-aspartate. ATP + L-Aspartate <=> ADP + 4-Phospho-L-aspartate (R00480, EC 2.7.2.4). Catalysed by aspartate kinase: LGT36_013375.
  4-Phospho-L-aspartate => L-Aspartate 4-semialdehyde. L-Aspartate 4-semialdehyde + Orthophosphate + NADP+ <=> 4-Phospho-L-aspartate + NADPH + H+ (R02291, EC 1.2.1.11). Catalysed by aspartate-semialdehyde dehydrogenase: LGT36_013370.
  Links 2-Oxoglutarate + L-Phenylalanine and L-Glutamate + Phenylpyruvate. L-Phenylalanine + 2-Oxoglutarate <=> Phenylpyruvate + L-Glutamate (R00694, EC 2.6.1.1). Catalysed by aspartate aminotransferase: LGT36_000155.
  Links 2-Oxoglutarate + L-Tyrosine and L-Glutamate + 3-(4-Hydroxyphenyl)pyruvate. L-Tyrosine + 2-Oxoglutarate <=> 3-(4-Hydroxyphenyl)pyruvate + L-Glutamate (R00734, EC 2.6.1.1). Catalysed by aspartate aminotransferase: LGT36_000155.
  2-Oxoglutarate => Succinyl-CoA. 2-Oxoglutarate + CoA + NAD+ <=> Succinyl-CoA + CO2 + NADH + H+ (R08549, EC 1.2.1.105). Catalysed by dihydrolipoyl dehydrogenase: lpdA; multifunctional 2-oxoglutarate metabolism enzyme: LGT36_001340.
  2-Oxoadipate => Glutaryl-CoA. 2-Oxoadipate + CoA + NAD+ <=> Glutaryl-CoA + CO2 + NADH + H+ (R01933, EC 1.2.1.-). Catalysed by dihydrolipoyl dehydrogenase: lpdA.
  2-Oxoadipate <=> L-2-Aminoadipate. L-2-Aminoadipate + 2-Oxoglutarate <=> 2-Oxoadipate + L-Glutamate (R01939, EC 2.6.1.39). Catalysed by 2-aminoadipate transaminase: LGT36_011990.
  3-Methyl-2-oxobutanoic acid => 2-Methylpropanoyl-CoA. 3-Methyl-2-oxobutanoic acid + CoA + NAD+ <=> 2-Methylpropanoyl-CoA + CO2 + NADH + H+ (R01210, EC 1.2.1.25). Catalysed by 2-oxoisovalerate dehydrogenase E1 component subunit alpha: pdhA (LGT36_012220); 2-oxoisovalerate dehydrogenase E1 component subunit beta: LGT36_012225; dihydrolipoyl dehydrogenase: lpdA; 2-oxoisovalerate dehydrogenase E2 component (dihydrolipoyl transacylase): LGT36_012230.
  2-Oxobutanoate <=> (S)-2-Aminobutanoate. (S)-2-Aminobutanoate + 2-Oxoglutarate <=> 2-Oxobutanoate + L-Glutamate (R10991, EC 2.6.1.42). Catalysed by branched-chain amino acid aminotransferase: LGT36_002230, LGT36_002335, LGT36_004540.
  (S)-3-Methyl-2-oxopentanoic acid => (S)-2-Methylbutanoyl-CoA. (S)-3-Methyl-2-oxopentanoic acid + CoA + NAD+ <=> (S)-2-Methylbutanoyl-CoA + CO2 + NADH + H+ (R03171, EC 1.2.1.25). Catalysed by 2-oxoisovalerate dehydrogenase E1 component subunit alpha: pdhA; 2-oxoisovalerate dehydrogenase E1 component subunit beta: LGT36_012225; dihydrolipoyl dehydrogenase: lpdA; 2-oxoisovalerate dehydrogenase E2 component (dihydrolipoyl transacylase): LGT36_012230.
  Oxaloacetate <=> L-Aspartate. L-Aspartate + 2-Oxoglutarate <=> Oxaloacetate + L-Glutamate (R00355, EC 2.6.1.1). Catalysed by aspartate aminotransferase: LGT36_000155.
  alpha-Isopropylmalate => (2R,3S)-3-Isopropylmalate. (2R,3S)-3-Isopropylmalate <=> alpha-Isopropylmalate (R10170, EC 4.2.1.33). Catalysed by 3-isopropylmalate/(R)-2-methylmalate dehydratase large subunit: leuC; 3-isopropylmalate/(R)-2-methylmalate dehydratase small subunit: leuD.
  (2R,3S)-3-Isopropylmalate => 4-Methyl-2-oxopentanoate. (2R,3S)-3-Isopropylmalate + NAD+ <=> 4-Methyl-2-oxopentanoate + CO2 + NADH + H+ (R10052, EC 1.1.1.85). Catalysed by 3-isopropylmalate dehydrogenase: LGT36_002225.
  4-Methyl-2-oxopentanoate <=> L-Leucine. L-Leucine + 2-Oxoglutarate <=> 4-Methyl-2-oxopentanoate + L-Glutamate (R01090, EC 2.6.1.42). Catalysed by branched-chain amino acid aminotransferase: LGT36_002230, LGT36_002335, LGT36_004540.
  4-Methyl-2-oxopentanoate => 3-Methylbutanoyl-CoA. 4-Methyl-2-oxopentanoate + CoA + NAD+ <=> 3-Methylbutanoyl-CoA + CO2 + NADH + H+ (R01651, EC 1.2.1.25). Catalysed by 2-oxoisovalerate dehydrogenase E1 component subunit alpha: pdhA; 2-oxoisovalerate dehydrogenase E1 component subunit beta: LGT36_012225; dihydrolipoyl dehydrogenase: lpdA; 2-oxoisovalerate dehydrogenase E2 component (dihydrolipoyl transacylase): LGT36_012230.
  L-Alanine <=> Pyruvate. L-Alanine + Glyoxylate <=> Pyruvate + Glycine (R00369, EC 2.6.1.-). Catalysed by 2-aminoadipate transaminase: LGT36_011990.
  2-(2'-Methylthio)ethylmalic acid <=> 3-(2'-Methylthio)ethylmalic acid (R08620, EC 4.2.1.170). Catalysed by 3-isopropylmalate/(R)-2-methylmalate dehydratase large subunit: leuC.
  Links 2-Oxo-5-methylthiopentanoic acid and Homomethionine. 2-Oxo-5-methylthiopentanoic acid + L-Amino acid <=> Homomethionine + 2-Oxo acid (R08622, EC 2.6.1.-). Catalysed by branched-chain amino acid aminotransferase: LGT36_002230, LGT36_002335, LGT36_004540.
  2-(3'-Methylthio)propylmalic acid <=> 3-(3'-Methylthio)propylmalic acid (R08624, EC 4.2.1.170). Catalysed by 3-isopropylmalate/(R)-2-methylmalate dehydratase large subunit: leuC.
  Links 2-Oxo-6-methylthiohexanoic acid and Dihomomethionine. 2-Oxo-6-methylthiohexanoic acid + L-Amino acid <=> Dihomomethionine + 2-Oxo acid (R08626, EC 2.6.1.-). Catalysed by branched-chain amino acid aminotransferase: LGT36_002230, LGT36_002335, LGT36_004540.
  2-(4'-Methylthio)butylmalic acid <=> 3-(4'-Methylthio)butylmalic acid (R08628, EC 4.2.1.170). Catalysed by 3-isopropylmalate/(R)-2-methylmalate dehydratase large subunit: leuC.
  2-(5'-Methylthio)pentylmalic acid <=> 3-(5'-Methylthio)pentylmalic acid (R08634, EC 4.2.1.170). Catalysed by 3-isopropylmalate/(R)-2-methylmalate dehydratase large subunit: leuC.
  2-(6'-Methylthio)hexylmalic acid <=> 3-(6'-Methylthio)hexylmalic acid (R08641, EC 4.2.1.170). Catalysed by 3-isopropylmalate/(R)-2-methylmalate dehydratase large subunit: leuC.
  2-(7'-Methylthio)heptylmalic acid <=> 3-(7'-Methylthio)heptylmalic acid (R08645, EC 4.2.1.170). Catalysed by 3-isopropylmalate/(R)-2-methylmalate dehydratase large subunit: leuC.

Name of this pathway: 2-Oxocarboxylic acid metabolism - Demequina sp. TMPB413
KEGG pathway dem01210
Class: Pathway map

## Modules complete in this genome
  Valine/isoleucine biosynthesis, pyruvate => valine / 2-oxobutanoate => isoleucine (M00019)
  Ornithine biosynthesis, glutamate => ornithine (M00028)
  Citrate cycle, first carbon oxidation, oxaloacetate => 2-oxoglutarate (M00010)
  Citrate cycle, second carbon oxidation, 2-oxoglutarate => oxaloacetate (M00011)
  Leucine biosynthesis, 2-oxoisovalerate => 2-oxoisocaproate (M00432)
  Pyruvate oxidation, pyruvate => acetyl-CoA (M00307)
